1496.2355.PATRIC.KEGGprot.bhi (csbl/cdifficile_diet_interactions): Fatty Acid Degradation
Organism: an organism or community that the file does not name
8 reactions and 17 genes.
The model file names no subsystems; reactions are grouped by the subsystem or pathway that their identifiers have in BiGG, VMH, KEGG or MetaCyc, so a group may be only a fragment of its pathway.
Gene identifiers with a prefix, such as cdf:CD630_10540, appear to be sequence matches in KEGG and can belong to other species.

reaction | equation | compartment | EC | gene rule | PMID
rxn31412_c: Butanoyl-CoA:oxygen 2-oxidoreductase | FAD + Butyryl-CoA <-> Crotonyl-CoA + FADH2 | cytosol | 1.3.3.6, 1.3.8.1, 1.3.99.- | cdf:CD630_10540 or ctc:CTC_01387 or acac:EYQ97_00785 or psyt:DSAG12_01122 or nth:Nther_1881 or fnu:FN1424 | -
rxn34630_c: Probable Enoyl-Coa Hydratase/Isomerase | H2O + Crotonyl-CoA <-> (S)-3-Hydroxybutyryl-CoA | cytosol | 4.2.1.-, 4.2.1.17, 4.2.1.55 | pdc:CDIF630_00919 or cdc:CD196_0934 | -
rxn05871_c: primary_alcohol:NAD+ oxidoreductase | 1-Alcohol + NAD <-> RCHO + NADH + H+ | cytosol | 1.1.1.1, 1.1.1.71 | pfu:PF0075 or cdf:CD630_03340 or toc:Toce_0214 or pdc:CDIF630_03250 or pdc:CDIF630_03291 | -
rxn15053_c: Aldehyde:NAD+ oxidoreductase | H2O + NAD + RCHO <-> Fatty acid + NADH + 2 H+ | cytosol | 1.2.1.3, 1.2.1.5 | cdf:CD630_22060 | -
rxn31441_c: Lauroyl-CoA:(acceptor) 2,3-oxidoreductase | (2E)-Dodecenoyl-CoA + FADH2 -> Lauroyl-CoA + FAD | cytosol | 1.3.3.6, 1.3.99.-, 1.3.99.13 | psyt:DSAG12_01122 | -
rxn31439_c: Octanoyl-CoA:oxygen 2-oxidoreductase | (2E)-Octenoyl-CoA + FADH2 -> Octanoyl-CoA + FAD | cytosol | 1.3.3.6, 1.3.99.-, 1.3.99.13 | psyt:DSAG12_01122 | -
rxn31451_c: Decanoyl-CoA:(acceptor) 2,3-oxidoreductase | (2E)-Decenoyl-CoA + FADH2 -> Decanoyl-CoA + FAD | cytosol | 1.3.3.6, 1.3.99.-, 1.3.99.13 | psyt:DSAG12_01122 | -
rxn31210_c: Acetyl-Coa C-Acyltransferase, Putative / 3-Ketoacyl-Coa Thiolase, Putative | 2 Acetyl-CoA <-> CoA + Acetoacetyl-CoA | cytosol | 2.3.1.9 | cdf:CD630_29700 or cdf:CD630_10590 or cdc:CD196_2517 | -

Genes: cdf:CD630_10540, ctc:CTC_01387, acac:EYQ97_00785, psyt:DSAG12_01122, nth:Nther_1881, fnu:FN1424, pfu:PF0075, cdf:CD630_03340, toc:Toce_0214, pdc:CDIF630_03250, pdc:CDIF630_03291, pdc:CDIF630_00919, cdc:CD196_0934, cdf:CD630_29700, cdf:CD630_10590, cdc:CD196_2517, cdf:CD630_22060